Metabolic pathways - Scleropages formosus (Asian bonytongue) (part 1 of 13)
KEGG pathway sfm01100
Organism: Scleropages formosus (Asian bonytongue) (Eukaryotes > Animals > Fishes > other Teleostei)
Genes are placed on KEGG's reference pathway by orthology. The organism may not use every step.
Class: Pathway map

Fatty acid biosynthesis, elongation (module M00083, complete in this genome):
1) Acetyl-[acyl-carrier protein] + Malonyl-[acyl-carrier protein] <=> Acetoacetyl-[acp]. Acetyl-[acyl-carrier protein] + Malonyl-[acyl-carrier protein] <=> Acetoacetyl-[acp] + CO2 + Acyl-carrier protein (R04355, EC 2.3.1.179, 2.3.1.85). Catalysed by fatty acid synthase, animal type: fasn (108939982); 3-oxoacyl-[acyl-carrier-protein] synthase II: oxsm (108933354).
2) Acetoacetyl-[acp] <=> (3R)-3-Hydroxybutanoyl-[acyl-carrier protein]. (3R)-3-Hydroxybutanoyl-[acyl-carrier protein] + NADP+ <=> Acetoacetyl-[acp] + NADPH + H+ (R04533, EC 2.3.1.85, 1.1.1.-). Catalysed by fatty acid synthase, animal type: fasn; carbonyl reductase 4 / 3-oxoacyl-[acyl-carrier protein] reductase beta subunit: cbr4 (108922789).
3) (3R)-3-Hydroxybutanoyl-[acyl-carrier protein] <=> But-2-enoyl-[acyl-carrier protein]. (3R)-3-Hydroxybutanoyl-[acyl-carrier protein] <=> But-2-enoyl-[acyl-carrier protein] + H2O (R04428, EC 2.3.1.85, 4.2.1.-). Catalysed by fatty acid synthase, animal type: fasn; 3-hydroxyacyl-thioester dehydratase, animal type: htd2 (108929815).
4) But-2-enoyl-[acyl-carrier protein] <=> Butyryl-[acp]. Butyryl-[acp] + NADP+ <=> But-2-enoyl-[acyl-carrier protein] + NADPH + H+ (R04430, EC 2.3.1.85, 1.3.1.-). Catalysed by fatty acid synthase, animal type: fasn; mitochondrial enoyl-[acyl-carrier protein] reductase / trans-2-enoyl-CoA reductase: mecr (108927588).
5) Butyryl-[acp] + Malonyl-[acyl-carrier protein] <=> 3-Oxohexanoyl-[acp]. Butyryl-[acp] + Malonyl-[acyl-carrier protein] <=> 3-Oxohexanoyl-[acp] + CO2 + Acyl-carrier protein (R04952, EC 2.3.1.179, 2.3.1.85). Catalysed by fatty acid synthase, animal type: fasn; 3-oxoacyl-[acyl-carrier-protein] synthase II: oxsm.
6) 3-Oxohexanoyl-[acp] <=> (3R)-3-Hydroxyhexanoyl-[acyl-carrier protein]. (3R)-3-Hydroxyhexanoyl-[acyl-carrier protein] + NADP+ <=> 3-Oxohexanoyl-[acp] + NADPH + H+ (R04953, EC 2.3.1.85, 1.1.1.-). Catalysed by fatty acid synthase, animal type: fasn; carbonyl reductase 4 / 3-oxoacyl-[acyl-carrier protein] reductase beta subunit: cbr4.
7) (3R)-3-Hydroxyhexanoyl-[acyl-carrier protein] <=> trans-Hex-2-enoyl-[acp]. (3R)-3-Hydroxyhexanoyl-[acyl-carrier protein] <=> trans-Hex-2-enoyl-[acp] + H2O (R04954, EC 2.3.1.85, 4.2.1.-). Catalysed by fatty acid synthase, animal type: fasn; 3-hydroxyacyl-thioester dehydratase, animal type: htd2.
8) trans-Hex-2-enoyl-[acp] <=> Hexanoyl-[acp]. Hexanoyl-[acp] + NADP+ <=> trans-Hex-2-enoyl-[acp] + NADPH + H+ (R04956, EC 2.3.1.85, 1.3.1.-). Catalysed by fatty acid synthase, animal type: fasn; mitochondrial enoyl-[acyl-carrier protein] reductase / trans-2-enoyl-CoA reductase: mecr.
9) Hexanoyl-[acp] + Malonyl-[acyl-carrier protein] <=> 3-Oxooctanoyl-[acp]. Hexanoyl-[acp] + Malonyl-[acyl-carrier protein] <=> 3-Oxooctanoyl-[acp] + CO2 + Acyl-carrier protein (R04957, EC 2.3.1.179, 2.3.1.85). Catalysed by fatty acid synthase, animal type: fasn; 3-oxoacyl-[acyl-carrier-protein] synthase II: oxsm.
10) 3-Oxooctanoyl-[acp] <=> (3R)-3-Hydroxyoctanoyl-[acyl-carrier protein]. (3R)-3-Hydroxyoctanoyl-[acyl-carrier protein] + NADP+ <=> 3-Oxooctanoyl-[acp] + NADPH + H+ (R04536, EC 2.3.1.85, 1.1.1.-). Catalysed by fatty acid synthase, animal type: fasn; carbonyl reductase 4 / 3-oxoacyl-[acyl-carrier protein] reductase beta subunit: cbr4.
11) (3R)-3-Hydroxyoctanoyl-[acyl-carrier protein] <=> trans-Oct-2-enoyl-[acp]. (3R)-3-Hydroxyoctanoyl-[acyl-carrier protein] <=> trans-Oct-2-enoyl-[acp] + H2O (R04537, EC 2.3.1.85, 4.2.1.-). Catalysed by fatty acid synthase, animal type: fasn; 3-hydroxyacyl-thioester dehydratase, animal type: htd2.
12) trans-Oct-2-enoyl-[acp] <=> Octanoyl-[acp]. Octanoyl-[acp] + NADP+ <=> trans-Oct-2-enoyl-[acp] + NADPH + H+ (R04959, EC 2.3.1.85, 1.3.1.-). Catalysed by fatty acid synthase, animal type: fasn; mitochondrial enoyl-[acyl-carrier protein] reductase / trans-2-enoyl-CoA reductase: mecr.
13) Octanoyl-[acp] + Malonyl-[acyl-carrier protein] <=> 3-Oxodecanoyl-[acp]. Octanoyl-[acp] + Malonyl-[acyl-carrier protein] <=> 3-Oxodecanoyl-[acp] + CO2 + Acyl-carrier protein (R04960, EC 2.3.1.179, 2.3.1.85). Catalysed by fatty acid synthase, animal type: fasn; 3-oxoacyl-[acyl-carrier-protein] synthase II: oxsm.
14) 3-Oxodecanoyl-[acp] <=> (3R)-3-Hydroxydecanoyl-[acyl-carrier protein]. (3R)-3-Hydroxydecanoyl-[acyl-carrier protein] + NADP+ <=> 3-Oxodecanoyl-[acp] + NADPH (R04534, EC 2.3.1.85, 1.1.1.-). Catalysed by fatty acid synthase, animal type: fasn; carbonyl reductase 4 / 3-oxoacyl-[acyl-carrier protein] reductase beta subunit: cbr4.
15) (3R)-3-Hydroxydecanoyl-[acyl-carrier protein] <=> trans-Dec-2-enoyl-[acp]. (3R)-3-Hydroxydecanoyl-[acyl-carrier protein] <=> trans-Dec-2-enoyl-[acp] + H2O (R04535, EC 2.3.1.85, 4.2.1.-). Catalysed by fatty acid synthase, animal type: fasn; 3-hydroxyacyl-thioester dehydratase, animal type: htd2.
16) trans-Dec-2-enoyl-[acp] <=> Decanoyl-[acp]. Decanoyl-[acp] + NADP+ <=> trans-Dec-2-enoyl-[acp] + NADPH + H+ (R04962, EC 2.3.1.85, 1.3.1.-). Catalysed by fatty acid synthase, animal type: fasn; mitochondrial enoyl-[acyl-carrier protein] reductase / trans-2-enoyl-CoA reductase: mecr.
17) Decanoyl-[acp] + Malonyl-[acyl-carrier protein] <=> 3-Oxododecanoyl-[acp]. Decanoyl-[acp] + Malonyl-[acyl-carrier protein] <=> 3-Oxododecanoyl-[acp] + CO2 + Acyl-carrier protein (R04963, EC 2.3.1.179, 2.3.1.85). Catalysed by fatty acid synthase, animal type: fasn; 3-oxoacyl-[acyl-carrier-protein] synthase II: oxsm.
18) 3-Oxododecanoyl-[acp] <=> (3R)-3-Hydroxydodecanoyl-[acyl-carrier protein]. (3R)-3-Hydroxydodecanoyl-[acyl-carrier protein] + NADP+ <=> 3-Oxododecanoyl-[acp] + NADPH + H+ (R04964, EC 2.3.1.85, 1.1.1.-). Catalysed by fatty acid synthase, animal type: fasn; carbonyl reductase 4 / 3-oxoacyl-[acyl-carrier protein] reductase beta subunit: cbr4.
19) (3R)-3-Hydroxydodecanoyl-[acyl-carrier protein] <=> trans-Dodec-2-enoyl-[acp]. (3R)-3-Hydroxydodecanoyl-[acyl-carrier protein] <=> trans-Dodec-2-enoyl-[acp] + H2O (R04965, EC 2.3.1.85, 4.2.1.-). Catalysed by fatty acid synthase, animal type: fasn; 3-hydroxyacyl-thioester dehydratase, animal type: htd2.
20) trans-Dodec-2-enoyl-[acp] <=> Dodecanoyl-[acyl-carrier protein]. Dodecanoyl-[acyl-carrier protein] + NADP+ <=> trans-Dodec-2-enoyl-[acp] + NADPH + H+ (R04725, EC 2.3.1.85, 1.3.1.-). Catalysed by fatty acid synthase, animal type: fasn; mitochondrial enoyl-[acyl-carrier protein] reductase / trans-2-enoyl-CoA reductase: mecr.
21) Dodecanoyl-[acyl-carrier protein] + Malonyl-[acyl-carrier protein] <=> 3-Oxotetradecanoyl-[acp]. Dodecanoyl-[acyl-carrier protein] + Malonyl-[acyl-carrier protein] <=> 3-Oxotetradecanoyl-[acp] + CO2 + Acyl-carrier protein (R04726, EC 2.3.1.179, 2.3.1.85). Catalysed by fatty acid synthase, animal type: fasn; 3-oxoacyl-[acyl-carrier-protein] synthase II: oxsm.
22) 3-Oxotetradecanoyl-[acp] <=> (3R)-3-Hydroxytetradecanoyl-[acyl-carrier protein]. (3R)-3-Hydroxytetradecanoyl-[acyl-carrier protein] + NADP+ <=> 3-Oxotetradecanoyl-[acp] + NADPH + H+ (R04566, EC 2.3.1.85, 1.1.1.-). Catalysed by fatty acid synthase, animal type: fasn; carbonyl reductase 4 / 3-oxoacyl-[acyl-carrier protein] reductase beta subunit: cbr4.
23) (3R)-3-Hydroxytetradecanoyl-[acyl-carrier protein] <=> trans-Tetradec-2-enoyl-[acp]. (3R)-3-Hydroxytetradecanoyl-[acyl-carrier protein] <=> trans-Tetradec-2-enoyl-[acp] + H2O (R04568, EC 2.3.1.85, 4.2.1.-). Catalysed by fatty acid synthase, animal type: fasn; 3-hydroxyacyl-thioester dehydratase, animal type: htd2.
24) trans-Tetradec-2-enoyl-[acp] <=> Tetradecanoyl-[acp]. Tetradecanoyl-[acp] + NADP+ <=> trans-Tetradec-2-enoyl-[acp] + NADPH + H+ (R04967, EC 2.3.1.85, 1.3.1.-). Catalysed by fatty acid synthase, animal type: fasn; mitochondrial enoyl-[acyl-carrier protein] reductase / trans-2-enoyl-CoA reductase: mecr.
25) Tetradecanoyl-[acp] + Malonyl-[acyl-carrier protein] <=> 3-Oxohexadecanoyl-[acp]. Tetradecanoyl-[acp] + Malonyl-[acyl-carrier protein] <=> 3-Oxohexadecanoyl-[acp] + CO2 + Acyl-carrier protein (R04968, EC 2.3.1.179, 2.3.1.85). Catalysed by fatty acid synthase, animal type: fasn; 3-oxoacyl-[acyl-carrier-protein] synthase II: oxsm.
26) 3-Oxohexadecanoyl-[acp] <=> (3R)-3-Hydroxypalmitoyl-[acyl-carrier protein]. (3R)-3-Hydroxypalmitoyl-[acyl-carrier protein] + NADP+ <=> 3-Oxohexadecanoyl-[acp] + NADPH + H+ (R04543, EC 2.3.1.85, 1.1.1.-). Catalysed by fatty acid synthase, animal type: fasn; carbonyl reductase 4 / 3-oxoacyl-[acyl-carrier protein] reductase beta subunit: cbr4.
27) (3R)-3-Hydroxypalmitoyl-[acyl-carrier protein] <=> trans-Hexadec-2-enoyl-[acp]. (3R)-3-Hydroxypalmitoyl-[acyl-carrier protein] <=> trans-Hexadec-2-enoyl-[acp] + H2O (R04544, EC 2.3.1.85, 4.2.1.-). Catalysed by fatty acid synthase, animal type: fasn; 3-hydroxyacyl-thioester dehydratase, animal type: htd2.
28) trans-Hexadec-2-enoyl-[acp] <=> Hexadecanoyl-[acp]. Hexadecanoyl-[acp] + NADP+ <=> trans-Hexadec-2-enoyl-[acp] + NADPH + H+ (R04970, EC 2.3.1.85, 1.3.1.-). Catalysed by fatty acid synthase, animal type: fasn; mitochondrial enoyl-[acyl-carrier protein] reductase / trans-2-enoyl-CoA reductase: mecr.

beta-Oxidation (module M00087, complete in this genome):
1) Palmitoyl-CoA <=> trans-Hexadec-2-enoyl-CoA. Palmitoyl-CoA + FAD <=> trans-Hexadec-2-enoyl-CoA + FADH2 (R01279, EC 1.3.3.6, 1.3.8.8, 1.3.8.9). Catalysed by acyl-CoA oxidase: acox3 (108938686), acox1 (108940037); long-chain-acyl-CoA dehydrogenase: acadl (108928934); very long chain acyl-CoA dehydrogenase: acadvl (108918781), acadvl (108923151).
2) trans-Hexadec-2-enoyl-CoA <=> (S)-3-Hydroxyhexadecanoyl-CoA. (S)-3-Hydroxyhexadecanoyl-CoA <=> trans-Hexadec-2-enoyl-CoA + H2O (R04738, EC 4.2.1.17). Catalysed by enoyl-CoA hydratase: echs1 (108942687); enoyl-CoA hydratase / 3-hydroxyacyl-CoA dehydrogenase / 3,2-trans-enoyl-CoA isomerase: ehhadh (108928073); enoyl-CoA hydratase / long-chain 3-hydroxyacyl-CoA dehydrogenase: 108922328, hadhaa (108929107).
3) (S)-3-Hydroxyhexadecanoyl-CoA <=> 3-Oxopalmitoyl-CoA. (S)-3-Hydroxyhexadecanoyl-CoA + NAD+ <=> 3-Oxopalmitoyl-CoA + NADH + H+ (R04737, EC 1.1.1.211, 1.1.1.35). Catalysed by 3-hydroxyacyl-CoA dehydrogenase: 108924594, 108924596; enoyl-CoA hydratase / 3-hydroxyacyl-CoA dehydrogenase / 3,2-trans-enoyl-CoA isomerase: ehhadh; enoyl-CoA hydratase / long-chain 3-hydroxyacyl-CoA dehydrogenase: 108922328, hadhaa.
4) 3-Oxopalmitoyl-CoA <=> Tetradecanoyl-CoA + Acetyl-CoA. Tetradecanoyl-CoA + Acetyl-CoA <=> CoA + 3-Oxopalmitoyl-CoA (R03991, EC 2.3.1.16). Catalysed by acetyl-CoA acyltransferase 2: acaa2 (108920128); acetyl-CoA acyltransferase: hadhb (108929413); acetyl-CoA acyltransferase 1: acaa1 (108934024).
5) Tetradecanoyl-CoA <=> trans-Tetradec-2-enoyl-CoA. Tetradecanoyl-CoA + FAD <=> trans-Tetradec-2-enoyl-CoA + FADH2 (R03990, EC 1.3.3.6, 1.3.8.8, 1.3.8.9). Catalysed by acyl-CoA oxidase: acox3, acox1; long-chain-acyl-CoA dehydrogenase: acadl; very long chain acyl-CoA dehydrogenase: acadvl.
6) trans-Tetradec-2-enoyl-CoA <=> (S)-3-Hydroxytetradecanoyl-CoA. (S)-3-Hydroxytetradecanoyl-CoA <=> trans-Tetradec-2-enoyl-CoA + H2O (R04740, EC 4.2.1.17). Catalysed by enoyl-CoA hydratase: echs1; enoyl-CoA hydratase / 3-hydroxyacyl-CoA dehydrogenase / 3,2-trans-enoyl-CoA isomerase: ehhadh; enoyl-CoA hydratase / long-chain 3-hydroxyacyl-CoA dehydrogenase: 108922328, hadhaa.
7) (S)-3-Hydroxytetradecanoyl-CoA <=> 3-Oxotetradecanoyl-CoA. (S)-3-Hydroxytetradecanoyl-CoA + NAD+ <=> 3-Oxotetradecanoyl-CoA + NADH (R04739, EC 1.1.1.211, 1.1.1.35). Catalysed by 3-hydroxyacyl-CoA dehydrogenase: 108924594, 108924596; enoyl-CoA hydratase / 3-hydroxyacyl-CoA dehydrogenase / 3,2-trans-enoyl-CoA isomerase: ehhadh; enoyl-CoA hydratase / long-chain 3-hydroxyacyl-CoA dehydrogenase: 108922328, hadhaa.
8) 3-Oxotetradecanoyl-CoA <=> Lauroyl-CoA + Acetyl-CoA. Lauroyl-CoA + Acetyl-CoA <=> CoA + 3-Oxotetradecanoyl-CoA (R03858, EC 2.3.1.16). Catalysed by acetyl-CoA acyltransferase 2: acaa2; acetyl-CoA acyltransferase: hadhb; acetyl-CoA acyltransferase 1: acaa1.
9) Lauroyl-CoA <=> 2-trans-Dodecenoyl-CoA. Lauroyl-CoA + FAD <=> 2-trans-Dodecenoyl-CoA + FADH2 (R03857, EC 1.3.3.6, 1.3.8.8). Catalysed by acyl-CoA oxidase: acox3, acox1; long-chain-acyl-CoA dehydrogenase: acadl.
10) 2-trans-Dodecenoyl-CoA <=> (S)-3-Hydroxydodecanoyl-CoA. (S)-3-Hydroxydodecanoyl-CoA <=> 2-trans-Dodecenoyl-CoA + H2O (R04170, EC 4.2.1.17). Catalysed by enoyl-CoA hydratase: echs1; enoyl-CoA hydratase / 3-hydroxyacyl-CoA dehydrogenase / 3,2-trans-enoyl-CoA isomerase: ehhadh; enoyl-CoA hydratase / long-chain 3-hydroxyacyl-CoA dehydrogenase: 108922328, hadhaa.
11) (S)-3-Hydroxydodecanoyl-CoA <=> 3-Oxododecanoyl-CoA. (S)-3-Hydroxydodecanoyl-CoA + NAD+ <=> 3-Oxododecanoyl-CoA + NADH + H+ (R04741, EC 1.1.1.211, 1.1.1.35). Catalysed by 3-hydroxyacyl-CoA dehydrogenase: 108924594, 108924596; enoyl-CoA hydratase / 3-hydroxyacyl-CoA dehydrogenase / 3,2-trans-enoyl-CoA isomerase: ehhadh; enoyl-CoA hydratase / long-chain 3-hydroxyacyl-CoA dehydrogenase: 108922328, hadhaa.
12) 3-Oxododecanoyl-CoA <=> Decanoyl-CoA + Acetyl-CoA. Decanoyl-CoA + Acetyl-CoA <=> CoA + 3-Oxododecanoyl-CoA (R04742, EC 2.3.1.16). Catalysed by acetyl-CoA acyltransferase 2: acaa2; acetyl-CoA acyltransferase: hadhb; acetyl-CoA acyltransferase 1: acaa1.
13) Decanoyl-CoA <=> trans-Dec-2-enoyl-CoA. Decanoyl-CoA + FAD <=> trans-Dec-2-enoyl-CoA + FADH2 (R04754, EC 1.3.3.6, 1.3.8.8). Catalysed by acyl-CoA oxidase: acox3, acox1; long-chain-acyl-CoA dehydrogenase: acadl.
14) trans-Dec-2-enoyl-CoA <=> (S)-Hydroxydecanoyl-CoA. (S)-Hydroxydecanoyl-CoA <=> trans-Dec-2-enoyl-CoA + H2O (R04744, EC 4.2.1.17). Catalysed by enoyl-CoA hydratase: echs1; enoyl-CoA hydratase / 3-hydroxyacyl-CoA dehydrogenase / 3,2-trans-enoyl-CoA isomerase: ehhadh; enoyl-CoA hydratase / long-chain 3-hydroxyacyl-CoA dehydrogenase: 108922328, hadhaa.
15) (S)-Hydroxydecanoyl-CoA <=> 3-Oxodecanoyl-CoA. (S)-Hydroxydecanoyl-CoA + NAD+ <=> 3-Oxodecanoyl-CoA + NADH + H+ (R04743, EC 1.1.1.211, 1.1.1.35). Catalysed by 3-hydroxyacyl-CoA dehydrogenase: 108924594, 108924596; enoyl-CoA hydratase / 3-hydroxyacyl-CoA dehydrogenase / 3,2-trans-enoyl-CoA isomerase: ehhadh; enoyl-CoA hydratase / long-chain 3-hydroxyacyl-CoA dehydrogenase: 108922328, hadhaa.
16) 3-Oxodecanoyl-CoA <=> Octanoyl-CoA + Acetyl-CoA. Octanoyl-CoA + Acetyl-CoA <=> CoA + 3-Oxodecanoyl-CoA (R03778, EC 2.3.1.16). Catalysed by acetyl-CoA acyltransferase 2: acaa2; acetyl-CoA acyltransferase: hadhb; acetyl-CoA acyltransferase 1: acaa1.
17) Octanoyl-CoA <=> trans-Oct-2-enoyl-CoA. Octanoyl-CoA + FAD <=> trans-Oct-2-enoyl-CoA + FADH2 (R03777, EC 1.3.3.6, 1.3.8.8). Catalysed by acyl-CoA oxidase: acox3, acox1; long-chain-acyl-CoA dehydrogenase: acadl.
18) trans-Oct-2-enoyl-CoA <=> (S)-3-Hydroxyoctanoyl-CoA. (S)-3-Hydroxyoctanoyl-CoA <=> trans-Oct-2-enoyl-CoA + H2O (R04746, EC 4.2.1.17). Catalysed by enoyl-CoA hydratase: echs1; enoyl-CoA hydratase / 3-hydroxyacyl-CoA dehydrogenase / 3,2-trans-enoyl-CoA isomerase: ehhadh; enoyl-CoA hydratase / long-chain 3-hydroxyacyl-CoA dehydrogenase: 108922328, hadhaa.
19) (S)-3-Hydroxyoctanoyl-CoA <=> 3-Oxooctanoyl-CoA. (S)-3-Hydroxyoctanoyl-CoA + NAD+ <=> 3-Oxooctanoyl-CoA + NADH + H+ (R04745, EC 1.1.1.211, 1.1.1.35). Catalysed by 3-hydroxyacyl-CoA dehydrogenase: 108924594, 108924596; enoyl-CoA hydratase / 3-hydroxyacyl-CoA dehydrogenase / 3,2-trans-enoyl-CoA isomerase: ehhadh; enoyl-CoA hydratase / long-chain 3-hydroxyacyl-CoA dehydrogenase: 108922328, hadhaa.
20) 3-Oxooctanoyl-CoA <=> Hexanoyl-CoA + Acetyl-CoA. Hexanoyl-CoA + Acetyl-CoA <=> CoA + 3-Oxooctanoyl-CoA (R04747, EC 2.3.1.16). Catalysed by acetyl-CoA acyltransferase 2: acaa2; acetyl-CoA acyltransferase: hadhb; acetyl-CoA acyltransferase 1: acaa1.
21) Hexanoyl-CoA <=> trans-Hex-2-enoyl-CoA. Hexanoyl-CoA + FAD <=> trans-Hex-2-enoyl-CoA + FADH2 (R04751, EC 1.3.3.6, 1.3.8.1, 1.3.8.5, 1.3.8.8). Catalysed by acyl-CoA oxidase: acox3, acox1; butyryl-CoA dehydrogenase: acads (108930016); long-chain-acyl-CoA dehydrogenase: acadl; short-chain 2-methylacyl-CoA dehydrogenase: acadsb (108939566).
22) trans-Hex-2-enoyl-CoA <=> (S)-Hydroxyhexanoyl-CoA. (S)-Hydroxyhexanoyl-CoA <=> trans-Hex-2-enoyl-CoA + H2O (R04749, EC 4.2.1.17). Catalysed by enoyl-CoA hydratase: echs1; enoyl-CoA hydratase / 3-hydroxyacyl-CoA dehydrogenase / 3,2-trans-enoyl-CoA isomerase: ehhadh; enoyl-CoA hydratase / long-chain 3-hydroxyacyl-CoA dehydrogenase: 108922328, hadhaa.
23) (S)-Hydroxyhexanoyl-CoA <=> 3-Oxohexanoyl-CoA. (S)-Hydroxyhexanoyl-CoA + NAD+ <=> 3-Oxohexanoyl-CoA + NADH + H+ (R04748, EC 1.1.1.211, 1.1.1.35). Catalysed by 3-hydroxyacyl-CoA dehydrogenase: 108924594, 108924596; enoyl-CoA hydratase / 3-hydroxyacyl-CoA dehydrogenase / 3,2-trans-enoyl-CoA isomerase: ehhadh; enoyl-CoA hydratase / long-chain 3-hydroxyacyl-CoA dehydrogenase: 108922328, hadhaa.
24) 3-Oxohexanoyl-CoA <=> Butanoyl-CoA + Acetyl-CoA. Acetyl-CoA + Butanoyl-CoA <=> CoA + 3-Oxohexanoyl-CoA (R01177, EC 2.3.1.16, 2.3.1.9). Catalysed by acetyl-CoA C-acetyltransferase: acat2 (108921098), acat1 (108921512); acetyl-CoA acyltransferase 2: acaa2; acetyl-CoA acyltransferase: hadhb; acetyl-CoA acyltransferase 1: acaa1.
25) Butanoyl-CoA <=> Crotonoyl-CoA. Butanoyl-CoA + FAD <=> FADH2 + Crotonoyl-CoA (R01175, EC 1.3.3.6, 1.3.8.1). Catalysed by acyl-CoA oxidase: acox3, acox1; butyryl-CoA dehydrogenase: acads; short-chain 2-methylacyl-CoA dehydrogenase: acadsb.
26) Crotonoyl-CoA <=> (S)-3-Hydroxybutanoyl-CoA. (S)-3-Hydroxybutanoyl-CoA <=> Crotonoyl-CoA + H2O (R03026, EC 4.2.1.17). Catalysed by enoyl-CoA hydratase: echs1; enoyl-CoA hydratase / 3-hydroxyacyl-CoA dehydrogenase / 3,2-trans-enoyl-CoA isomerase: ehhadh; enoyl-CoA hydratase / long-chain 3-hydroxyacyl-CoA dehydrogenase: 108922328, hadhaa.
27) (S)-3-Hydroxybutanoyl-CoA <=> Acetoacetyl-CoA. (S)-3-Hydroxybutanoyl-CoA + NAD+ <=> Acetoacetyl-CoA + NADH + H+ (R01975, EC 1.1.1.35). Catalysed by 3-hydroxyacyl-CoA dehydrogenase: 108924594, 108924596; enoyl-CoA hydratase / 3-hydroxyacyl-CoA dehydrogenase / 3,2-trans-enoyl-CoA isomerase: ehhadh.
28) Acetoacetyl-CoA <=> Acetyl-CoA. 2 Acetyl-CoA <=> CoA + Acetoacetyl-CoA (R00238, EC 2.3.1.16, 2.3.1.9). Catalysed by acetyl-CoA C-acetyltransferase: acat2, acat1; acetyl-CoA acyltransferase 2: acaa2; acetyl-CoA acyltransferase: hadhb; acetyl-CoA acyltransferase 1: acaa1.

Fatty acid elongation in mitochondria (module M00085, complete in this genome):
1) Acyl-CoA + Acetyl-CoA => 3-Oxoacyl-CoA. Acyl-CoA + Acetyl-CoA <=> CoA + 3-Oxoacyl-CoA (R00391, EC 2.3.1.16). Catalysed by acetyl-CoA acyltransferase 2: acaa2; acetyl-CoA acyltransferase: hadhb.
2) 3-Oxoacyl-CoA => (3S)-3-Hydroxyacyl-CoA. (3S)-3-Hydroxyacyl-CoA + NAD+ <=> 3-Oxoacyl-CoA + NADH + H+ (R01778, EC 1.1.1.211, 1.1.1.35). Catalysed by 3-hydroxyacyl-CoA dehydrogenase: 108924594, 108924596; enoyl-CoA hydratase / long-chain 3-hydroxyacyl-CoA dehydrogenase: 108922328, hadhaa.
3) (3S)-3-Hydroxyacyl-CoA => trans-2,3-Dehydroacyl-CoA. (3S)-3-Hydroxyacyl-CoA <=> trans-2,3-Dehydroacyl-CoA + H2O (R02685, EC 4.2.1.17). Catalysed by enoyl-CoA hydratase: echs1; enoyl-CoA hydratase / long-chain 3-hydroxyacyl-CoA dehydrogenase: 108922328, hadhaa.
4) trans-2,3-Dehydroacyl-CoA => Acyl-CoA. Acyl-CoA + NADP+ <=> trans-2,3-Dehydroacyl-CoA + NADPH + H+ (R07162, EC 1.3.1.38). Catalysed by mitochondrial enoyl-[acyl-carrier protein] reductase / trans-2-enoyl-CoA reductase: mecr.
5) From the substrate of step 1: Butanoyl-CoA + Acetyl-CoA <=> 3-Oxohexanoyl-CoA. Reaction R01177 (acat2, acat1, acaa2, hadhb, acaa1), as in step 24 of module M00087.
6) 3-Oxohexanoyl-CoA <=> (S)-Hydroxyhexanoyl-CoA. Reaction R04748 (108924594, 108924596, ehhadh, 108922328, hadhaa), as in step 23 of module M00087.
7) (S)-Hydroxyhexanoyl-CoA <=> trans-Hex-2-enoyl-CoA. Reaction R04749 (echs1, ehhadh, 108922328, hadhaa), as in step 22 of module M00087.
8) trans-Hex-2-enoyl-CoA <=> Hexanoyl-CoA. trans-Hex-2-enoyl-CoA + NADPH + H+ <=> Hexanoyl-CoA + NADP+ (R06985, EC 1.3.1.38). Catalysed by mitochondrial enoyl-[acyl-carrier protein] reductase / trans-2-enoyl-CoA reductase: mecr.
9) Hexanoyl-CoA + Acetyl-CoA <=> 3-Oxooctanoyl-CoA. Reaction R04747 (acaa2, hadhb, acaa1), as in step 20 of module M00087.
10) 3-Oxooctanoyl-CoA <=> (S)-3-Hydroxyoctanoyl-CoA. Reaction R04745 (108924594, 108924596, ehhadh, 108922328, hadhaa), as in step 19 of module M00087.
11) (S)-3-Hydroxyoctanoyl-CoA <=> trans-Oct-2-enoyl-CoA. Reaction R04746 (echs1, ehhadh, 108922328, hadhaa), as in step 18 of module M00087.
12) trans-Oct-2-enoyl-CoA <=> Octanoyl-CoA. Octanoyl-CoA + NADP+ <=> trans-Oct-2-enoyl-CoA + NADPH + H+ (R03776, EC 1.3.1.38). Catalysed by mitochondrial enoyl-[acyl-carrier protein] reductase / trans-2-enoyl-CoA reductase: mecr.
13) Octanoyl-CoA + Acetyl-CoA <=> 3-Oxodecanoyl-CoA. Reaction R03778 (acaa2, hadhb, acaa1), as in step 16 of module M00087.
14) 3-Oxodecanoyl-CoA <=> (S)-Hydroxydecanoyl-CoA. Reaction R04743 (108924594, 108924596, ehhadh, 108922328, hadhaa), as in step 15 of module M00087.
15) (S)-Hydroxydecanoyl-CoA <=> trans-Dec-2-enoyl-CoA. Reaction R04744 (echs1, ehhadh, 108922328, hadhaa), as in step 14 of module M00087.
16) trans-Dec-2-enoyl-CoA <=> Decanoyl-CoA. Decanoyl-CoA + NADP+ <=> trans-Dec-2-enoyl-CoA + NADPH + H+ (R04753, EC 1.3.1.38). Catalysed by mitochondrial enoyl-[acyl-carrier protein] reductase / trans-2-enoyl-CoA reductase: mecr.
17) Decanoyl-CoA + Acetyl-CoA <=> 3-Oxododecanoyl-CoA. Reaction R04742 (acaa2, hadhb, acaa1), as in step 12 of module M00087.
18) 3-Oxododecanoyl-CoA <=> (S)-3-Hydroxydodecanoyl-CoA. Reaction R04741 (108924594, 108924596, ehhadh, 108922328, hadhaa), as in step 11 of module M00087.
19) (S)-3-Hydroxydodecanoyl-CoA <=> 2-trans-Dodecenoyl-CoA. Reaction R04170 (echs1, ehhadh, 108922328, hadhaa), as in step 10 of module M00087.
20) 2-trans-Dodecenoyl-CoA <=> Lauroyl-CoA. Lauroyl-CoA + NADP+ <=> 2-trans-Dodecenoyl-CoA + NADPH + H+ (R03856, EC 1.3.1.38). Catalysed by mitochondrial enoyl-[acyl-carrier protein] reductase / trans-2-enoyl-CoA reductase: mecr.
21) Lauroyl-CoA + Acetyl-CoA <=> 3-Oxotetradecanoyl-CoA. Reaction R03858 (acaa2, hadhb, acaa1), as in step 8 of module M00087.
22) 3-Oxotetradecanoyl-CoA <=> (S)-3-Hydroxytetradecanoyl-CoA. Reaction R04739 (108924594, 108924596, ehhadh, 108922328, hadhaa), as in step 7 of module M00087.
23) (S)-3-Hydroxytetradecanoyl-CoA <=> trans-Tetradec-2-enoyl-CoA. Reaction R04740 (echs1, ehhadh, 108922328, hadhaa), as in step 6 of module M00087.
24) trans-Tetradec-2-enoyl-CoA <=> Tetradecanoyl-CoA. Tetradecanoyl-CoA + NADP+ <=> trans-Tetradec-2-enoyl-CoA + NADPH + H+ (R03989, EC 1.3.1.38). Catalysed by mitochondrial enoyl-[acyl-carrier protein] reductase / trans-2-enoyl-CoA reductase: mecr.
25) Tetradecanoyl-CoA + Acetyl-CoA <=> 3-Oxopalmitoyl-CoA. Reaction R03991 (acaa2, hadhb, acaa1), as in step 4 of module M00087.
26) 3-Oxopalmitoyl-CoA <=> (S)-3-Hydroxyhexadecanoyl-CoA. Reaction R04737 (108924594, 108924596, ehhadh, 108922328, hadhaa), as in step 3 of module M00087.
27) (S)-3-Hydroxyhexadecanoyl-CoA <=> trans-Hexadec-2-enoyl-CoA. Reaction R04738 (echs1, ehhadh, 108922328, hadhaa), as in step 2 of module M00087.
28) trans-Hexadec-2-enoyl-CoA <=> Palmitoyl-CoA. Palmitoyl-CoA + NADP+ <=> trans-Hexadec-2-enoyl-CoA + NADPH + H+ (R01278, EC 1.3.1.38). Catalysed by mitochondrial enoyl-[acyl-carrier protein] reductase / trans-2-enoyl-CoA reductase: mecr.

Cholesterol biosynthesis, FPP => cholesterol (module M00101, complete in this genome):
1) trans,trans-Farnesyl diphosphate <=> Presqualene diphosphate. 2 trans,trans-Farnesyl diphosphate <=> Diphosphate + Presqualene diphosphate (R00702, EC 2.5.1.21). Catalysed by farnesyl-diphosphate farnesyltransferase: fdft1 (108924113).
2) Presqualene diphosphate <=> Squalene. Presqualene diphosphate + NADPH + H+ <=> Diphosphate + Squalene + NADP+ (R02872, EC 2.5.1.21). Catalysed by farnesyl-diphosphate farnesyltransferase: fdft1.
3) Squalene <=> (S)-2,3-Epoxysqualene. Squalene + Oxygen + [Reduced NADPH---hemoprotein reductase] <=> (S)-2,3-Epoxysqualene + [Oxidized NADPH---hemoprotein reductase] + H2O (R02874, EC 1.14.14.17). Catalysed by squalene monooxygenase: sqlea (108940515).
4) (S)-2,3-Epoxysqualene <=> Lanosterol (R03199, EC 5.4.99.7). Catalysed by lanosterol synthase: lss (108924262).
5) Lanosterol <=> 4,4-Dimethyl-5alpha-cholesta-8,14,24-trien-3beta-ol. Lanosterol + 3 [Reduced NADPH---hemoprotein reductase] + 3 Oxygen <=> 4,4-Dimethyl-5alpha-cholesta-8,14,24-trien-3beta-ol + Formate + 3 [Oxidized NADPH---hemoprotein reductase] + 4 H2O (R05640, EC 1.14.14.154). Catalysed by sterol 14alpha-demethylase: cyp51a1 (108933335).
6) 4,4-Dimethyl-5alpha-cholesta-8,14,24-trien-3beta-ol <=> 14-Demethyllanosterol. 14-Demethyllanosterol + NADP+ <=> 4,4-Dimethyl-5alpha-cholesta-8,14,24-trien-3beta-ol + NADPH + H+ (R05639, EC 1.3.1.70). Catalysed by Delta14-sterol reductase: tm7sf2 (108920219); Delta14-sterol reductase (lamin-B receptor): lbr (108925158).
7) 14-Demethyllanosterol <=> 4alpha-Methylzymosterol-4-carboxylate. 14-Demethyllanosterol + 6 Ferrocytochrome b5 + 3 Oxygen + 6 H+ <=> 4alpha-Methylzymosterol-4-carboxylate + 6 Ferricytochrome b5 + 4 H2O (R07509, EC 1.14.18.9). Catalysed by methylsterol monooxygenase: msmo1 (108924344).
8) 4alpha-Methylzymosterol-4-carboxylate <=> 3-Keto-4-methylzymosterol. 4alpha-Methylzymosterol-4-carboxylate + NADP+ <=> 3-Keto-4-methylzymosterol + NADPH + H+ + CO2 (R07494, EC 1.1.1.170). Catalysed by sterol-4alpha-carboxylate 3-dehydrogenase (decarboxylating): nsdhl (108925361).
9) 3-Keto-4-methylzymosterol <=> 4alpha-Methylzymosterol. 3-Keto-4-methylzymosterol + NADPH + H+ <=> 4alpha-Methylzymosterol + NADP+ (R07495, EC 1.1.1.270). Catalysed by 17beta-estradiol 17-dehydrogenase / 3beta-hydroxysteroid 3-dehydrogenase: hsd17b7 (108935177).
10) 4alpha-Methylzymosterol <=> 4alpha-Carboxy-5alpha-cholesta-8,24-dien-3beta-ol. 4alpha-Methylzymosterol + 6 Ferrocytochrome b5 + 3 Oxygen + 6 H+ <=> 4alpha-Carboxy-5alpha-cholesta-8,24-dien-3beta-ol + 6 Ferricytochrome b5 + 4 H2O (R12403, EC 1.14.18.9). Catalysed by methylsterol monooxygenase: msmo1.
11) 4alpha-Carboxy-5alpha-cholesta-8,24-dien-3beta-ol <=> Zymosterone. 4alpha-Carboxy-5alpha-cholesta-8,24-dien-3beta-ol + NADP+ <=> Zymosterone + NADPH + H+ + CO2 (R12404, EC 1.1.1.170). Catalysed by sterol-4alpha-carboxylate 3-dehydrogenase (decarboxylating): nsdhl.
12) Zymosterone <=> Zymosterol. Zymosterone + NADPH + H+ <=> Zymosterol + NADP+ (R12405, EC 1.1.1.270). Catalysed by 17beta-estradiol 17-dehydrogenase / 3beta-hydroxysteroid 3-dehydrogenase: hsd17b7.
13) Zymosterol <=> 5alpha-Cholest-8-en-3beta-ol. Zymosterol + NADPH + H+ <=> 5alpha-Cholest-8-en-3beta-ol + NADP+ (R07498, EC 1.3.1.72). Catalysed by Delta24-sterol reductase: dhcr24 (108935136).
14) 5alpha-Cholest-8-en-3beta-ol <=> Lathosterol. Lathosterol <=> 5alpha-Cholest-8-en-3beta-ol (R03353, EC 5.3.3.5). Catalysed by cholestenol Delta-isomerase: ebp (108918513).
15) Lathosterol <=> 7-Dehydrocholesterol. Lathosterol + 2 Ferrocytochrome b5 + Oxygen + 2 H+ <=> 7-Dehydrocholesterol + 2 Ferricytochrome b5 + 2 H2O (R07215, EC 1.14.19.20). Catalysed by Delta7-sterol 5-desaturase: sc5d (108936096).
16) 7-Dehydrocholesterol <=> Cholesterol. Cholesterol + NAD+ <=> 7-Dehydrocholesterol + NADH + H+ (R01451, EC 1.3.1.21). Catalysed by 7-dehydrocholesterol reductase: dhcr7 (108941239). Alternatively: Cholesterol + NADP+ <=> 7-Dehydrocholesterol + NADPH + H+ (R01456, EC 1.3.1.21). Catalysed by 7-dehydrocholesterol reductase: dhcr7.

N-glycan precursor biosynthesis (module M00055, complete in this genome):
1) Dolichyl phosphate <=> N-Acetyl-D-glucosaminyldiphosphodolichol. UDP-N-acetyl-alpha-D-glucosamine + Dolichyl phosphate <=> UMP + N-Acetyl-D-glucosaminyldiphosphodolichol (R05969, EC 2.7.8.15). Catalysed by UDP-N-acetylglucosamine--dolichyl-phosphate N-acetylglucosaminephosphotransferase: dpagt1 (108928630).
2) N-Acetyl-D-glucosaminyldiphosphodolichol <=> N,N'-Chitobiosyldiphosphodolichol. UDP-N-acetyl-D-glucosamine + N-Acetyl-D-glucosaminyldiphosphodolichol <=> UDP + N,N'-Chitobiosyldiphosphodolichol (R05970, EC 2.4.1.141). Catalysed by beta-1,4-N-acetylglucosaminyltransferase: alg13 (108934130); beta-1,4-N-acetylglucosaminyltransferase: alg14 (108935500).
